A KEGG organism pathway
Organism: Corynebacterium sp. Z-1 (Prokaryotes > Bacteria > Actinomycetota > Corynebacterium)
Derived from the reference map by orthology, which does not show that the pathway is active here.
Only part of this genome's gene assignments is listed here.

[Genes]
  RIU96_03650: long-chain-fatty-acid--CoA ligase [K01897; EC 6.2.1.3]
  RIU96_03655: long-chain-fatty-acid--CoA ligase [K01897; EC 6.2.1.3]

The pathway described above: Peroxisome - Corynebacterium sp. Z-1
KEGG pathway core04146
Class: Cellular Processes > Transport and catabolism
